Histidine metabolism in Kosmotoga pacifica
Subsystem of KBase model GCF_001027025.1, a genome-scale metabolic model of Kosmotoga pacifica. It holds 5 reactions and 5 genes.
The model file names no subsystems; reactions are grouped by the subsystem or pathway that their identifiers have in BiGG, VMH, KEGG or MetaCyc, so a group may be only a fragment of its pathway.

1. L-histidine ammonia-lyase (urocanate-forming), EC 4.3.1.3
   L-Histidine ⇌ NH3 + Urocanate  (cytosol)
   Genes: IX53_RS01580

2. 4,5-Dihydro-4-oxo-5-imidazolepropanoate hydro-lyase, EC 4.2.1.49
   H+ + 4-Imidazolone-5-propanoate ⇌ H2O + Urocanate  (cytosol)
   Genes: IX53_RS09240

3. L-Histidinol-phosphate phosphohydrolase, EC 3.1.3.15
   H2O + L-histidinol-phosphate → Phosphate + L-Histidinol  (cytosol)
   Genes: IX53_RS07900

4. 4-imidazolone-5-propanoate amidohydrolase, EC 3.5.2.7
   H2O + H+ + 4-Imidazolone-5-propanoate ⇌ N-Formimino-L-glutamate  (cytosol)
   Genes: IX53_RS04630

5. 5-Formiminotetrahydrofolate:L-glutamate N-formiminotransferase, EC 2.1.2.5
   L-Glutamate + 5-Formiminotetrahydrofolate ⇌ Tetrahydrofolate + N-Formimino-L-glutamate  (cytosol)
   Genes: IX53_RS04625